Transport [c, mm] in Saccharomyces cerevisiae S288C
Subsystem of Model Exported from COBRA Toolbox (hongzhonglu/yeast_GEM_multi_omics_analysis), a genome-scale metabolic model of Saccharomyces cerevisiae S288C. It holds 14 reactions.

1. H2O transport, cytoplasm-mitochondrial membrane (r_3668)
   H2O (s_0803) ⇌ H2O (s_3226)  (cytoplasm)

2. carbon dioxide transport, cytoplasm-mitochondrial membrane (r_3669)
   carbon dioxide (s_0456) ⇌ carbon dioxide (s_3129)  (cytoplasm)

3. palmitoleoyl-CoA transport, cytoplasm-mitochondrial membrane (r_3670)
   palmitoleoyl-CoA(4-) (s_2877) ⇌ palmitoleoyl-CoA(4-) (s_3320)  (cytoplasm)

4. oleoyl-CoA transport, cytoplasm-mitochondrial membrane (r_3671)
   oleoyl-CoA (s_1262) ⇌ oleoyl-CoA (s_3322)  (cytoplasm)

5. diglyceride (1-16:0, 2-16:1) transport, mitochondrial membrane-cytoplasm (r_3672)
   diglyceride (1-16:0, 2-16:1) (s_3521) ⇌ diglyceride (1-16:0, 2-16:1) (s_3497)  (cytoplasm)

6. diglyceride (1-16:1, 2-16:1) transport, mitochondrial membrane-cytoplasm (r_3673)
   diglyceride (1-16:1, 2-16:1) (s_3522) ⇌ diglyceride (1-16:1, 2-16:1) (s_3500)  (cytoplasm)

7. diglyceride (1-18:0, 2-16:1) transport, mitochondrial membrane-cytoplasm (r_3674)
   diglyceride (1-18:0, 2-16:1) (s_3523) ⇌ diglyceride (1-18:0, 2-16:1) (s_3502)  (cytoplasm)

8. diglyceride (1-18:1, 2-16:1) transport, mitochondrial membrane-cytoplasm (r_3675)
   diglyceride (1-18:1, 2-16:1) (s_3524) ⇌ diglyceride (1-18:1, 2-16:1) (s_3504)  (cytoplasm)

9. diglyceride (1-16:0, 2-18:1) transport, mitochondrial membrane-cytoplasm (r_3676)
   diglyceride (1-16:0, 2-18:1) (s_3525) ⇌ diglyceride (1-16:0, 2-18:1) (s_3506)  (cytoplasm)

10. diglyceride (1-16:1, 2-18:1) transport, mitochondrial membrane-cytoplasm (r_3677)
   diglyceride (1-16:1, 2-18:1) (s_3526) ⇌ diglyceride (1-16:1, 2-18:1) (s_3508)  (cytoplasm)

11. palmitate transport, mitochondrial membrane-cytoplasm (r_3678)
   palmitate (s_3271) ⇌ palmitate (s_1286)  (cytoplasm)

12. stearate transport, mitochondrial membrane-cytoplasm (r_3679)
   stearate (s_3277) ⇌ stearate (s_1449)  (cytoplasm)

13. phosphatidylglycerol transport (r_4060)
   phosphatidylglycerol backbone (s_3736) → phosphatidylglycerol backbone (s_3737)  (cytoplasm)
   Note: pseudo-reaction part of the SLIMEr formalism (PR #112); units in mg/gDWh

14. cardiolipin transport (r_4061)
   cardiolipin backbone (s_3738) → cardiolipin backbone (s_3739)  (cytoplasm)
   Note: pseudo-reaction part of the SLIMEr formalism (PR #112); units in mg/gDWh